Naphthalene degradation in Truepera sp. bin119
Subsystem of 1919250.0 (lanl/friendlyNets), a genome-scale metabolic model of Truepera sp. bin119. It holds 3 reactions and 1 gene.
The model file names no subsystems; reactions are grouped by the subsystem or pathway that their identifiers have in BiGG, VMH, KEGG or MetaCyc, so a group may be only a fragment of its pathway.

- 3-Methylsalicylate + NADH + O2 + 2 H+ => 3-Methylcatechol + H2O + NAD + CO2 in the cytosol. salicylate,NADH:oxygen oxidoreductase (1-hydroxylating,decarboxylating) (EC 1.14.13.1), encoded by MCY4355695.1.
- m-Cresotic acid + NADH + O2 + 2 H+ => 4-Methylcatechol + H2O + NAD + CO2 in the cytosol. salicylate,NADH:oxygen oxidoreductase (1-hydroxylating,decarboxylating) (EC 1.14.13.1), encoded by MCY4355695.1.
- 4-Hydroxymethylsalicylate + NADH + O2 + 2 H+ => 4-Hydroxymethylcatechol + H2O + NAD + CO2 in the cytosol. salicylate,NADH:oxygen oxidoreductase (1-hydroxylating,decarboxylating) (EC 1.14.13.1), encoded by MCY4355695.1.